One subsystem of SRR9274985.asm1 (Gibbons-Lab/2021_microbiome_course_data), a genome-scale metabolic model of an organism or community that the file does not name: 7 reactions and 3 genes.
The model file names no subsystems; reactions are grouped by the subsystem or pathway that their identifiers have in BiGG, VMH, KEGG or MetaCyc, so a group may be only a fragment of its pathway.

- D-Glucarate [extracellular space] <=> D-Glucarate [cytosol]. Transport by Glut-5 Transporter into Extracellular Space, no gene assigned.
- ATP + (R)-Glycerate => 3-Phospho-D-glycerate + ADP + H+ in the cytosol. Glycerate kinase, encoded by k141_33_18.
- Sn-Glycero-3-phosphocholine + H2O => Choline + Glycerol 3-phosphate + H+ in the extracellular space. Glycerophosphodiester phosphodiesterase (Glycerophosphocholine), encoded by k141_51_39.
- Glycerophosphoglycerol + H2O => Glycerol 3-phosphate + Glycerol + H+ in the extracellular space. Glycerophosphodiester phosphodiesterase (Glycerophosphoethanolamine), encoded by k141_51_39.
- Glycerophosphoserine + H2O => Glycerol 3-phosphate + H+ + L-Serine in the extracellular space. Glycerophosphodiester phosphodiesterase (Glycerophosphoserine), encoded by k141_51_39.
- Glycerophosphoglycerol [extracellular space] + H2O [cytosol] => Glycerol 3-phosphate [cytosol] + Glycerol [cytosol] + H+ [cytosol]. Glycerophosphodiester phosphodiesterase (Glycerophosphoglycerol), encoded by k141_51_39.
- H2O + NAD+ <=> AMP + NMN + 2 H+ in the cytosol. NAD diphosphatase, peroxisomal, encoded by k141_31_8.

Genes: k141_33_18, k141_51_39, k141_31_8

Subsystem: Lipid Metabolism